Starch and sucrose metabolism in an organism or community that the file does not name
Subsystem of Model Exported from COBRA Toolbox (emilpaulitz/PCM), a genome-scale metabolic model of an organism or community that the file does not name. It holds 24 reactions and 24 genes.

1. Phosphoglucomutase, EC 5.4.2.2
   beta-D-glucose 6-phosphate ⇌ Glucose 1-phosphate  (chloroplast)
   Genes: ATws_4_5G50410

2. alpha-D-glucose 1,6-phosphomutase, EC 5.4.2.2
   2 H+, proton + Glucose 1-phosphate ⇌ D-Glucose 6-phosphate  (chloroplast)
   Genes: ATws_4_5G50410

3. D-glucose-6-phosphate aldose-ketose-isomerase, EC 5.3.1.9
   D-Glucose 6-phosphate ⇌ D-Fructose 6-phosphate  (chloroplast)
   Genes: ATws_4_4G31790

4. UDP-glucose:D-fructose-6-phosphate 2-alpha-D-glucosyltransferase, EC 2.4.1.14
   UDP-Glucose + D-Fructose 6-phosphate → Uridine diphosphate + H+, proton + Sucrose 6'-phosphate  (chloroplast)
   Note: Evidence and GPR from Uniprot or BRENDA

5. UDP-glucose:D-fructose 2-alpha-D-glucosyltransferase, EC 2.4.1.13
   UDP-Glucose + D-Fructose ⇌ Uridine diphosphate + H+, proton + Sucrose  (chloroplast)
   Genes: At5g49190
   Note: Evidence and GPR from Uniprot or BRENDA

6. UDPG pyrophosphorylase, EC 2.7.7.9
   Uridine triphosphate + H+, proton + Glucose 1-phosphate ⇌ Diphosphate, Pyrophosphate + UDP-Glucose  (chloroplast)
   Genes: ATws_4_3G51220

7. UDP-glucose:glycogen 4-alpha-D-glucosyltransferase, EC 2.4.1.242
   UDP-Glucose + Starch, X+1 glucose units → Uridine diphosphate + H+, proton + Starch, X+2 glucose units  (chloroplast)
   Genes: ATws_4_1G39480

8. G1P adenylyltransferase, EC 2.7.7.27
   Adenosine 5-triphosphate + H+, proton + Glucose 1-phosphate → Diphosphate, Pyrophosphate + ADP-Glucose  (chloroplast)
   Genes: (At1g27680 and ATws_4_1G14510) or (At1g27680 and ATws_4_5G47110) or (ATws_4_1G14510 and ATws_4_2G21380) or (ATws_4_1G14510 and ATws_4_5G26730) or (ATws_4_2G21380 and ATws_4_5G47110) or (ATws_4_5G26730 and ATws_4_5G47110)

9. starch synthase, EC 2.4.1.21
   H2O, water + ADP-Glucose → Adenosine 5-diphosphate + H+, proton + Starch, X+1 glucose units  (chloroplast)
   Genes: ATws_4_3G10200 or ATws_4_4G25760 or ATws_4_5G30930

10. ATP:D-fructose 6-phosphotransferase, EC 2.7.1.1, 2.7.1.4
   Adenosine 5-triphosphate + H+, proton + D-Fructose → Adenosine 5-diphosphate + D-Fructose 6-phosphate  (chloroplast)
   Genes: At1g66430

11. starch synthase, EC 2.4.1.21
   ADP-Glucose + Starch, X+1 glucose units → Adenosine 5-diphosphate + H+, proton + Starch, X+2 glucose units  (chloroplast)
   Genes: ATws_4_3G10200 or ATws_4_4G25760 or ATws_4_5G30930

12. starch synthase, EC 2.4.1.21
   ADP-Glucose + Starch, X+2 glucose units → Adenosine 5-diphosphate + H+, proton + Starch, X+3 glucose units  (chloroplast)
   Genes: ATws_4_3G10200 or ATws_4_4G25760 or ATws_4_5G30930

13. amylase, EC 3.2.1.1, 3.2.1.2
   H2O, water + Starch, X+3 glucose units → Maltose + Starch, X+1 glucose units  (chloroplast)
   Genes: (At2g32290 and ATws_4_1G62780) or (At4g15210 and ATws_4_1G62780) or (At4g17090 and ATws_4_1G62780) or (At5g18670 and ATws_4_1G62780) or (ATws_4_1G62780 and ATws_4_3G32910) or (ATws_4_1G62780 and ATws_4_4G10970)

14. disproportionating enzyme, EC 2.4.1.25
   Maltose + Starch, X+1 glucose units → Glucose + Starch, X+2 glucose units  (chloroplast)
   Genes: ATws_4_5G63220

15. disproportionating enzyme, EC 2.4.1.25
   Maltose + Starch, X+2 glucose units → Glucose + Starch, X+3 glucose units  (chloroplast)
   Genes: ATws_4_5G63220

16. disproportionating enzyme, EC 2.4.1.25
   2 Starch, X+3 glucose units → Glucose + Starch, X+5 glucose units  (chloroplast)
   Genes: ATws_4_5G63220

17. amylase, EC 3.2.1.1, 3.2.1.2
   H2O, water + Starch, X+5 glucose units → Maltose + Starch, X+3 glucose units  (chloroplast)
   Genes: (At2g32290 and ATws_4_1G62780) or (At4g15210 and ATws_4_1G62780) or (At4g17090 and ATws_4_1G62780) or (At5g18670 and ATws_4_1G62780) or (ATws_4_1G62780 and ATws_4_3G32910) or (ATws_4_1G62780 and ATws_4_4G10970)

18. 1,4-alpha-D-Glucan:orthophosphate alpha-D-glucosyltransferase, EC 3.2.1.1, 2.4.1.1
   Orthophosphate + Starch, X+3 glucose units ⇌ Glucose 1-phosphate + Starch, X+2 glucose units  (chloroplast)
   Genes: ATws_4_1G62780

19. (starch) phosphorylase, EC 3.2.1.1, 2.4.1.1
   Orthophosphate + Starch, X+2 glucose units → Glucose 1-phosphate + Starch, X+1 glucose units  (chloroplast)
   Genes: At3g46970 and ATws_4_1G62780

20. UDP-glucose:glycogen 4-alpha-D-glucosyltransferase, EC 2.4.1.242
   UDP-Glucose + Starch, X+2 glucose units → Uridine diphosphate + H+, proton + Starch, X+3 glucose units  (chloroplast)
   Genes: ATws_4_1G39480

21. ADP-glucose glucose-1-phosphohydrolase, EC 3.6.1.21
   H2O, water + ADP-Glucose → Adenosine 5-monophosphate + 2 H+, proton + Glucose 1-phosphate  (chloroplast)
   Genes: At4g11980
   Note: Imported from aragem model, gpr from Uniprot

22. sucrose glucohydrolase, EC 3.2.1.10, 3.2.1.20, 3.2.1.26, 3.2.1.48
   H2O, water + Sucrose → Glucose + D-Fructose  (chloroplast)
   Note: Evidence and GPR from Uniprot or BRENDA

23. sucrose-6F-phosphate phosphohydrolase, EC 3.1.3.24
   H2O, water + Sucrose 6'-phosphate → Orthophosphate + 2 H+, proton + Sucrose  (chloroplast)
   Note: Evidence and GPR from Uniprot or BRENDA

24. trehalose-6-phosphate phosphohydrolase, EC 3.1.3.12
   H2O, water + alpha,alpha'-Trehalose 6-phosphate → Orthophosphate + 2 H+, proton + alpha,alpha-Trehalose  (chloroplast)
   Note: Imported from aragem model, gpr from Uniprot

Genes: ATws_4_1G39480, ATws_4_4G31790, ATws_4_5G50410, ATws_4_3G51220, At1g27680, ATws_4_1G14510, ATws_4_5G47110, ATws_4_2G21380, ATws_4_5G26730, ATws_4_3G10200, ATws_4_4G25760, ATws_4_5G30930, At2g32290, ATws_4_1G62780, At4g15210, At4g17090, At5g18670, ATws_4_3G32910, ATws_4_4G10970, ATws_4_5G63220, At3g46970, At4g11980, At1g66430, At5g49190